AGORA2 Acinetobacter baumannii AB TG2026: CoA synthesis
Organism: Acinetobacter baumannii AB TG2026
11 reactions and 8 genes.

1. acyl-carrier protein synthase, EC 2.7.8.7
   apoprotein + CoA → acyl carrier protein + H+ + adenosine 3,5-bismonophosphate(4-)  (cytosol)

2. 3-methyl-2-oxobutanoate hydroxymethyltransferase, EC 2.1.2.11
   3-methyl-2-oxobutanoate + H2O + 5,10-Methylenetetrahydrofolate → 2-Dehydropantoate + 5,6,7,8-Tetrahydrofolate  (cytosol)
   Genes: 1221277.3.2354.peg

3. 2 dehydropantoate 2 reductase, EC 1.1.1.169
   2-Dehydropantoate + H+ + NADPH ⇌ NADP+ + (R)-Pantoate  (cytosol)
   Genes: B774_RS0112870

4. pantothenate synthase, EC 6.3.2.1
   beta-alanine + ATP + (R)-Pantoate → AMP + H+ + (R)-Pantothenate + Diphosphate  (cytosol)
   Genes: 1221277.3.2355.peg

5. Pantothenate Kinase, EC 2.7.1.33
   ATP + (R)-Pantothenate → D-4-Phosphopantothenate + ADP + H+  (cytosol)
   Genes: 1221277.3.1172_9.peg

6. Phosphopantothenate-Cysteine Ligase, EC 6.3.2.-, 6.3.2.5
   D-4-Phosphopantothenate + ATP + L-cysteine → N-((R)-4-Phosphopantothenoyl)-L-cysteine + AMP + H+ + Diphosphate  (cytosol)
   Genes: B774_RS0116355

7. Phosphopantothenoylcysteine Decarboxylase, EC 4.1.1.36
   N-((R)-4-Phosphopantothenoyl)-L-cysteine + H+ → CO2 + Pantetheine 4-phosphate  (cytosol)
   Genes: 1221277.3.2923.peg

8. Phosphopantetheine Adenylyltransferase (Ec 2.7.7.3)
   ATP + H+ + Pantetheine 4-phosphate → Dephospho-CoA + Diphosphate  (cytosol)
   Genes: 1221277.3.1554_15.peg

9. Dephospho Coenzyme A Kinase, EC 2.7.1.24
   ATP + Dephospho-CoA → ADP + CoA + H+  (cytosol)
   Genes: 1221277.3.2490_12.peg

10. ATP:Pantothenate 4-Phosphotransferase, EC 2.7.1.33
   ATP + pantetheine ⇌ ADP + H+ + Pantetheine 4-phosphate  (cytosol)
   Genes: 1221277.3.1172_9.peg

11. (R)-4-Phosphopantothenate:L-Cysteine Ligase Ec:6.3.2.5
   D-4-Phosphopantothenate + CTP + L-cysteine → N-((R)-4-Phosphopantothenoyl)-L-cysteine + CMP + H+ + Diphosphate  (cytosol)
   Genes: 1221277.3.2923.peg

Genes: 1221277.3.2490_12.peg, B774_RS0112870, 1221277.3.2354.peg, 1221277.3.2355.peg, 1221277.3.1172_9.peg, 1221277.3.2923.peg, B774_RS0116355, 1221277.3.1554_15.peg